# Homologous recombination - Wolbachia endosymbiont of Wiebesia pumilae
KEGG pathway wew03440
Organism: Wolbachia endosymbiont of Wiebesia pumilae (Prokaryotes > Bacteria > Alphaproteobacteria > Wolbachia)
Derived from the reference map by orthology, which does not show that the pathway is active here.
Only part of this genome's gene assignments is listed here.
Class: Genetic Information Processing > Replication and repair

Genes:
pnp (HUB92_04740): polyribonucleotide nucleotidyltransferase [K00962; EC 2.7.7.8]
ruvC (HUB92_02060): crossover junction endodeoxyribonuclease RuvC [K01159; EC 3.1.21.10]
ruvC (HUB92_02725): crossover junction endodeoxyribonuclease RuvC [K01159; EC 3.1.21.10]
HUB92_00420: replicative DNA helicase [K02314; EC 5.6.2.3]
HUB92_02305: replicative DNA helicase [K02314; EC 5.6.2.3]
dnaG (HUB92_00375): DNA primase [K02316; EC 2.7.7.101]
dnaE (HUB92_05540): DNA polymerase III subunit alpha [K02337; EC 2.7.7.7]
HUB92_04260: DNA polymerase III subunit beta [K02338; EC 2.7.7.7]
HUB92_00475: DNA polymerase III subunit delta [K02340; EC 2.7.7.7]
HUB92_05345: DNA polymerase III subunit delta' [K02341; EC 2.7.7.7]
dnaQ (HUB92_05980): DNA polymerase III subunit epsilon [K02342; EC 2.7.7.7]
dnaX (HUB92_04235): DNA polymerase III subunit gamma/tau [K02343; EC 2.7.7.7]
ssb (HUB92_05560): single-strand DNA-binding protein [K03111]
ruvB (HUB92_04480): Holliday junction branch migration DNA helicase RuvB [K03551; EC 5.6.2.4]
recA (HUB92_04175): recombination protein RecA [K03553]
recO (HUB92_06300): DNA repair protein RecO (recombination protein O) [K03584]
recF (HUB92_03005): DNA replication and repair protein RecF [K03629]
recG (HUB92_05320): ATP-dependent DNA helicase RecG [K03655; EC 5.6.2.4]
HUB92_04825: UvrD-helicase domain-containing protein [K03657; EC 5.6.2.4]
priA (HUB92_03445): primosomal protein N' [K04066; EC 5.6.2.4]
recR (HUB92_03530): recombination protein RecR [K06187]
recJ (HUB92_01185): single-stranded-DNA-specific exonuclease [K07462; EC 3.1.-.-]
HUB92_00450: UvrD-helicase domain-containing protein [K16898; EC 5.6.2.4, 3.1.-.-]
